Lactobacillus rhamnosus strain 4B15 (Tjmoutinho/Lactobacillus): Naphthalene degradation
Organism: Lacticaseibacillus rhamnosus
7 reactions and 3 genes.
The model file names no subsystems; reactions are grouped by the subsystem or pathway that their identifiers have in BiGG, VMH, KEGG or MetaCyc, so a group may be only a fragment of its pathway.

- H2O + NAD + 3-Methylsalicylaldehyde <=> NADH + 2 H+ + 3-Methylsalicylate in the cytosol. rxn04723 (EC 1.2.1.-), encoded by 47715_._288_._peg_._1335.
- NAD + (2-Naphthyl)methanol <=> NADH + H+ + 2-Naphthaldehyde in the cytosol. (2-naphthyl)methanol:NAD+ oxidoreductase (EC 1.1.1.1), encoded by 47715_._288_._peg_._1740 or 47715_._288_._peg_._654.
- H2O + NAD + 2-Naphthaldehyde <=> NADH + 2 H+ + 2-Naphthoic acid in the cytosol. rxn04737 (EC 1.2.1.-), encoded by 47715_._288_._peg_._1335.
- H2O + NAD + Salicylaldehyde <=> NADH + 2 H+ + SALC in the cytosol. salicylaldehyde:NAD+ oxidoreductase (EC 1.2.1.-, 1.2.1.65), encoded by 47715_._288_._peg_._1335.
- NAD + 1-Naphthalenemethanol <=> NADH + H+ + 1-Naphthaldehyde in the cytosol. 1-hydroxymethylnaphthalene:NAD+ oxidoreductase (EC 1.1.1.1), encoded by 47715_._288_._peg_._1740 or 47715_._288_._peg_._654.
- H2O + NAD + 1-Naphthaldehyde <=> NADH + 2 H+ + 1-Naphthoic acid in the cytosol. rxn04727 (EC 1.2.1.-), encoded by 47715_._288_._peg_._1335.
- H2O + NAD + 4-Hydroxymethylsalicylaldehyde <=> NADH + 2 H+ + 4-Hydroxymethylsalicylate in the cytosol. rxn04744 (EC 1.2.1.-), encoded by 47715_._288_._peg_._1335.

Genes: 47715_._288_._peg_._1335, 47715_._288_._peg_._1740, 47715_._288_._peg_._654